One subsystem of AGORA2 Staphylococcus aureus M1188, a genome-scale metabolic model of Staphylococcus aureus M1188, version 2.01: 6 reactions and 6 genes.

1. N-acetylglutamate synthase, EC 2.3.1.1
   Acetyl-CoA + L-glutamate → N-acetyl-L-glutamate(2-) + CoA + H+  (cytosol)
   Genes: 1158473.3.2382_19_1.peg or 1158473.3.2382_19_1.peg
   MetaNetX MNXR30582

2. Acetylornithine deacetylase, reversible, EC 3.5.1.14, 3.5.1.16
   N(2)-acetyl-L-ornithine + H2O ⇌ Acetate + Ornithine  (cytosol)
   Genes: 1158473.3.2384.peg
   MetaNetX MNXR30607

3. ornithine carbamoyltransferase, EC 2.1.3.3
   Carbamoyl phosphate + Ornithine ⇌ L-citrulline + H+ + phosphate  (cytosol)
   Genes: 1158473.3.2129_21.peg or 1158473.3.621_21.peg
   MetaNetX MNXR51003

4. N-acetyl-g-glutamyl-phosphate reductase, EC 1.2.1.38
   2-acetamido-5-oxopentanoate + NADP+ + phosphate ⇌ N-acetyl-L-gamma-glutamyl phosphate(3-) + H+ + NADPH  (cytosol)
   Genes: 1158473.3.2381.peg
   MetaNetX MNXR571

5. Arginase, EC 3.5.3.1
   L-arginine + H2O → Ornithine + Urea  (cytosol)
   Genes: U71_RS12475
   Rhea 20572; KEGG R00551; MetaNetX MNXR95945

6. Spermidine Synthase, EC 2.5.1.16
   S-Adenosylmethioninamine + Putrescine → 5-Methylthioadenosine + H+ + Spermidine  (cytosol)
   KEGG R01920; MetaNetX MNXR95860

Subsystem: Urea cycle